Inorganic Ion Transport and Metabolism in an organism or community that the file does not name
Subsystem of SRR9220414.asm1 (Gibbons-Lab/2021_microbiome_course_data), a genome-scale metabolic model of an organism or community that the file does not name. It holds 45 reactions and 37 genes.
The model file names no subsystems; reactions are grouped by the subsystem or pathway that their identifiers have in BiGG, VMH, KEGG or MetaCyc, so a group may be only a fragment of its pathway.

1. Calcium / sodium antiporter (1:1)
   Calcium [cytosol] + Sodium [periplasm] <-> Calcium [periplasm] + Sodium [cytosol]

2. Copper (Cu+2) ABC transporter (periplasm), EC 3.6.3.4
   ATP [cytosol] + Copper [cytosol] + H2O [cytosol] -> ADP [cytosol] + Copper [periplasm] + H+ [cytosol] + Phosphate [cytosol]
   Genes: k141_1_12 or k141_63_16

3. Iron (II) transport via ABC system (periplasm)
   ATP [cytosol] + Fe2+ [periplasm] + H2O [cytosol] -> ADP [cytosol] + Fe2+ [cytosol] + H+ [cytosol] + Phosphate [cytosol]
   Genes: k141_34_3 or k141_53_40

4. Iron (II) transport in via proton symport (periplasm)
   Fe2+ [periplasm] + H+ [periplasm] -> Fe2+ [cytosol] + H+ [cytosol]
   Genes: k141_1_176

5. Iron transport from ferric-dicitrate via ABC system (periplasm)
   ATP [cytosol] + Fe(III)dicitrate [periplasm] + H2O [cytosol] -> ADP [cytosol] + 2 Citrate [cytosol] + Iron (Fe3+) [cytosol] + H+ [cytosol] + Phosphate [cytosol]
   Genes: k141_24_9 or k141_59_14 or k141_67_7

6. Iron (III) transport via ABC system (periplasm to cytoplasm), EC 3.6.3.30
   ATP [cytosol] + Iron (Fe3+) [periplasm] + H2O [cytosol] -> ADP [cytosol] + Iron (Fe3+) [cytosol] + H+ [cytosol] + Phosphate [cytosol]
   Genes: k141_1_87

7. Fe-enterobactin transport via ABC system (periplasm), EC 3.6.3.34
   ATP [cytosol] + Fe-enterobactin [periplasm] + H2O [cytosol] -> ADP [cytosol] + Fe-enterobactin [cytosol] + H+ [cytosol] + Phosphate [cytosol]

8. Fe-enterobactin reduction (Fe(III)-unloading)
   Flavin adenine dinucleotide reduced + 2 Fe-enterobactin -> 2 Enterochelin + Flavin adenine dinucleotide oxidized + 2 Fe2+ + 2 H+  (cytosol)

9. Enterochelin transport (secretion periplasm)
   Enterochelin [periplasm] + H+ [periplasm] -> Enterochelin [extracellular space] + H+ [cytosol]

10. Hydrogen sulfide oxidation
   Hydrogen sulfide + 2 O2 -> 2 H+ + Sulfate  (cytosol)
   Genes: none (spontaneous)

11. Mercury (Hg+2) ABC transporter (periplasm)
   ATP [cytosol] + H2O [cytosol] + Mercury charged 2 [cytosol] -> ADP [cytosol] + H+ [cytosol] + Mercury charged 2 [periplasm] + Phosphate [cytosol]
   Genes: k141_63_16

12. Potassium transport in via proton symport (periplasm)
   H+ [periplasm] + Potassium [periplasm] -> H+ [cytosol] + Potassium [cytosol]
   Genes: k141_31_12

13. Magnesium (Mg+2) ABC transporter (ubtake, periplasm), EC 3.6.3.2
   ATP [cytosol] + H2O [cytosol] + Magnesium [periplasm] -> ADP [cytosol] + H+ [cytosol] + Magnesium [cytosol] + Phosphate [cytosol]
   Genes: k141_10_16 or k141_54_1

14. Sodium proton antiporter (H:NA is 2) (periplasm)
   2 H+ [periplasm] + Sodium [cytosol] -> 2 H+ [cytosol] + Sodium [periplasm]
   Genes: k141_53_24

15. Ammonia reversible transport (periplasm)
   Ammonium [periplasm] <-> Ammonium [cytosol]
   Genes: k141_46_95 (can also be spontaneous)

16. O2 transport via diffusion (periplasm)
   O2 [periplasm] <-> O2 [cytosol]
   Genes: none (spontaneous)

17. Phosphate reversible transport via symport (periplasm)
   H+ [periplasm] + Phosphate [periplasm] -> H+ [cytosol] + Phosphate [cytosol]
   Genes: k141_53_63

18. Phosphate transport via ABC system (uptake, periplasm), EC 3.6.3.27
   ATP [cytosol] + H2O [cytosol] + Phosphate [periplasm] -> ADP [cytosol] + H+ [cytosol] + 2 Phosphate [cytosol]
   Genes: (k141_1_113 and k141_1_115) or (k141_1_113 and k141_1_114 and k141_1_115) or (k141_1_112 and k141_1_113 and k141_1_114 and k141_1_115)

19. Salmochelin S4 Fe III transport via ABC system periplasm
   ATP [cytosol] + H2O [cytosol] + Salmochelin-S4-Fe-III [periplasm] -> ADP [cytosol] + H+ [cytosol] + Phosphate [cytosol] + Salmochelin-S4-Fe-III [cytosol]

20. Salmochelin S4 Fe III reduction Fe III unloading
   Flavin adenine dinucleotide reduced + 2 Salmochelin-S4-Fe-III -> Flavin adenine dinucleotide oxidized + 2 Fe2+ + 4 H+ + 2 Salmochelin-S4  (cytosol)

21. Salmochelin S4 transport secretion periplasm
   H+ [periplasm] + Salmochelin-S4 [periplasm] -> H+ [cytosol] + Salmochelin-S4 [extracellular space]

22. Selenite transport via diffusion, cytosol
   Selenite [extracellular space] <-> Selenite [cytosol]

23. Selenatenate transport via ABC system (periplasm)
   ATP [cytosol] + H2O [cytosol] + Selenate [periplasm] -> ADP [cytosol] + H+ [cytosol] + Phosphate [cytosol] + Selenate [cytosol]
   Genes: k141_1_87 or k141_34_3 or k141_68_142 or (k141_1_87 and k141_41_41)

24. SELt
   Selenate [extracellular space] <-> Selenate [cytosol]

25. Selenate transport via proton symport (periplasm)
   2 H+ [periplasm] + Selenate [periplasm] -> 2 H+ [cytosol] + Selenate [cytosol]
   Genes: k141_68_142

26. Selenite ABC transporter (periplasm)
   ATP [cytosol] + H2O [cytosol] + Selenite [periplasm] -> ADP [cytosol] + H+ [cytosol] + Phosphate [cytosol] + Selenite [cytosol]
   Genes: k141_68_142

27. Selenite transport via proton symport (periplasm)
   H+ [periplasm] + Selenite [periplasm] -> H+ [cytosol] + Selenite [cytosol]
   Genes: k141_68_142

28. Sulfate transport via ABC system (periplasm), EC 3.6.3.25
   ATP [cytosol] + H2O [cytosol] + Sulfate [periplasm] -> ADP [cytosol] + H+ [cytosol] + Phosphate [cytosol] + Sulfate [cytosol]
   Genes: k141_1_87 or k141_46_106 or k141_68_142 or (k141_1_87 and k141_41_41)

29. Thiosulfate transport via ABC system (periplasm), EC 3.6.3.25
   ATP [cytosol] + H2O [cytosol] + Thiosulfate [periplasm] -> ADP [cytosol] + H+ [cytosol] + Phosphate [cytosol] + Thiosulfate [cytosol]
   Genes: k141_1_87 or k141_68_142 or (k141_1_87 and k141_41_41)

30. Cadmium (Cd+2) ABC transporter (periplasm), EC 3.6.3.3, 3.6.3.46
   ATP [cytosol] + Cadmium [cytosol] + H2O [cytosol] -> ADP [cytosol] + Cadmium [periplasm] + H+ [cytosol] + Phosphate [cytosol]
   Genes: k141_1_12 or k141_63_16

31. Cadmium (+2) transport in via permease (no H+)
   Cadmium [periplasm] -> Cadmium [cytosol]

32. Cadmium (Cd+2) transport out via proton antiport (periplasm)
   Cadmium [cytosol] + H+ [periplasm] -> Cadmium [periplasm] + H+ [cytosol]
   Genes: k141_41_18

33. Chloride transport out via proton antiport (2:1) (periplasm)
   2 Chloride [cytosol] + H+ [periplasm] -> 2 Chloride [periplasm] + H+ [cytosol]
   Genes: k141_53_19 or k141_63_10

34. Chloride ion transport in via diffusion (periplasm)
   Chloride [periplasm] -> Chloride [cytosol]
   Genes: k141_63_10

35. Cobalt (Co+2) ABC transporter (periplasm)
   ATP [cytosol] + Co2+ [cytosol] + H2O [cytosol] -> ADP [cytosol] + Co2+ [periplasm] + H+ [cytosol] + Phosphate [cytosol]
   Genes: k141_63_16 or (k141_1_128 and k141_47_7)

36. Cobalt II transport via ABC system periplasm I
   ATP [cytosol] + Co2+ [periplasm] + H2O [cytosol] -> ADP [cytosol] + Co2+ [cytosol] + H+ [cytosol] + Phosphate [cytosol]
   Genes: k141_58_9 or k141_68_77 or (k141_1_128 and k141_47_7)

37. Cobalt (Co+2) transport out via proton antiport (periplasm)
   Co2+ [cytosol] + H+ [periplasm] -> Co2+ [periplasm] + H+ [cytosol]
   Genes: k141_41_18

38. Manganese (Mn+2) transport out via proton antiport (periplasm)
   H+ [periplasm] + Manganese [cytosol] -> H+ [cytosol] + Manganese [periplasm]
   Genes: k141_41_18

39. Manganese Mn2 transport via ABC system periplasm, EC 3.6.3.35
   ATP [cytosol] + H2O [cytosol] + Manganese [periplasm] -> ADP [cytosol] + H+ [cytosol] + Manganese [cytosol] + Phosphate [cytosol]
   Genes: k141_34_3 or k141_68_45 or (k141_34_2 and k141_34_3)

40. Nickle (Ni+2) ABC transporter (periplasm), EC 3.6.3.24
   ATP [cytosol] + H2O [cytosol] + Nickel [cytosol] -> ADP [cytosol] + H+ [cytosol] + Nickel [periplasm] + Phosphate [cytosol]
   Genes: k141_63_16

41. Nickel transport via ABC system (uptake, periplasm), EC 3.6.3.24
   ATP [cytosol] + H2O [cytosol] + Nickel [periplasm] -> ADP [cytosol] + H+ [cytosol] + Nickel [cytosol] + Phosphate [cytosol]
   Genes: k141_10_16 or k141_41_104 or k141_58_10 or (k141_10_23 and k141_10_24) or (k141_1_128 and k141_47_7) or (k141_10_23 and k141_10_24 and k141_53_83) or (k141_10_23 and k141_53_83 and k141_68_167)

42. Nickle (Ni+2) transport out via proton antiport (periplasm)
   H+ [periplasm] + Nickel [cytosol] -> H+ [cytosol] + Nickel [periplasm]
   Genes: k141_41_18

43. Zinc (Zn+2) ABC transporter, efflux (periplasm), EC 3.6.3.5
   ATP [cytosol] + H2O [cytosol] + Zinc [cytosol] -> ADP [cytosol] + H+ [cytosol] + Phosphate [cytosol] + Zinc [periplasm]
   Genes: k141_1_12 or k141_63_16

44. Zinc (Zn+2) transport via ABC system (periplasm), EC 3.6.3.5
   ATP [cytosol] + H2O [cytosol] + Zinc [periplasm] -> ADP [cytosol] + H+ [cytosol] + Phosphate [cytosol] + Zinc [cytosol]
   Genes: k141_24_9 or k141_34_3 or k141_59_14 or k141_67_7 or (k141_34_2 and k141_34_3)

45. Zinc (Zn+2) transport out via proton antiport (periplasm)
   H+ [periplasm] + Zinc [cytosol] -> H+ [cytosol] + Zinc [periplasm]
   Genes: k141_41_18

Genes: k141_1_12, k141_63_16, k141_41_18, k141_53_19, k141_63_10, k141_1_128, k141_47_7, k141_58_9, k141_68_77, k141_34_3, k141_53_40, k141_1_176, k141_24_9, k141_59_14, k141_67_7, k141_1_87, k141_31_12, k141_10_16, k141_54_1, k141_68_45, k141_34_2, k141_53_24, k141_46_95, k141_41_104, k141_58_10, k141_10_23, k141_10_24, k141_53_83, k141_68_167, k141_53_63, k141_1_113, k141_1_115, k141_1_114, k141_1_112, k141_68_142, k141_41_41, k141_46_106